# Cardiolipin Biosynthesis CL(i-14:0/i-13:0/i-13:0/a-25:0) (SMP0062100, PW063052)

Organism: Homo sapiens
Category: Disease

## Summary
Cardiolipin (CL) is an important component of the inner mitochondrial membrane where it constitutes about 20% of the total lipid composition. It is essential for the optimal function of numerous enzymes that are involved in mitochondrial energy metabolism. (Wikipedia) Cardiolipin biosynthesis occurs mainly in the mitochondria, but there also exists an alternative synthesis route for CDP-diacylglycerol that takes place in the endoplasmic reticulum. This second route may supplement this pathway. All membrane-localized enzymes are coloured dark green in the image. First, dihydroxyacetone phosphate (or glycerone phosphate) from glycolysis is used by the cytosolic enzyme glycerol-3-phosphate dehydrogenase [NAD(+)] to synthesize sn-glycerol 3-phosphate. Second, the mitochondrial outer membrane enzyme glycerol-3-phosphate acyltransferase esterifies an acyl-group to the sn-1 position of sn-glycerol 3-phosphate to form 1-acyl-sn-glycerol 3-phosphate (lysophosphatidic acid or LPA). Third, the enzyme 1-acyl-sn-glycerol-3-phosphate acyltransferase converts LPA into phosphatidic acid (PA or 1,2-diacyl-sn-glycerol 3-phosphate) by esterifying an acyl-group to the sn-2 position of the glycerol backbone. PA is then transferred to the inner mitochondrial membrane to continue cardiolipin synthesis. Fourth, magnesium-dependent phosphatidate cytidylyltransferase catalyzes the conversion of PA into CDP-diacylglycerol. Fifth, CDP-diacylglycerol--glycerol-3-phosphate 3-phosphatidyltransferase synthesizes phosphatidylglycerophosphate (PGP). Sixth, phosphatidylglycerophosphatase and protein-tyrosine phosphatase dephosphorylates PGP to form phosphatidylglycerol (PG). Last, cardiolipin synthase catalyzes the synthesis of cardiolipin by transferring a phosphatidyl group from a second CDP-diacylglycerol to PG. It requires a divalent metal cation cofactor. Newly synthesized cardiolipins undergo remodeling, a process carried out by the enzyme tafazzin. A mutated tafazzin gene disrupts this post-synthetic remodeling and causes Barth syndrome (BTHS), an X-linked human disease (PMID: 16973164). BTHS patients seem to lack acyl specificity and consequently, many potential cardiolipin species can exist (PMID: 16226238).

## Reactions and transport
1. NADH + Dihydroxyacetone phosphate + Hydrogen Ion => NAD + Glycerol 3-phosphate; catalysed by Glycerol-3-phosphate dehydrogenase [NAD(+)], cytoplasmic (GPD1)
2. Isotetradecanoyl-CoA + Glycerol 3-phosphate => Coenzyme A + LPA(i-14:0/0:0); catalysed by Glycerol-3-phosphate acyltransferase 1, mitochondrial (GPAM)
3. LPA(i-14:0/0:0) + Isotridecanoyl-CoA => PA(i-14:0/i-13:0) + Coenzyme A; catalysed by 1-acyl-sn-glycerol-3-phosphate acyltransferase epsilon (AGPAT5)
4. PA(i-14:0/i-13:0) + Cytidine triphosphate => CDP-DG(i-14:0/i-13:0) + Pyrophosphate; catalysed by Phosphatidate cytidylyltransferase 2 (CDS2); EC 2.7.7.41
5. CDP-DG(i-14:0/i-13:0) + Glycerol 3-phosphate => Cytidine monophosphate + PGP(i-14:0/i-13:0); catalysed by CDP-diacylglycerol--glycerol-3-phosphate 3-phosphatidyltransferase, mitochondrial (PGS1); EC 2.7.8.5
6. Water + PGP(i-14:0/i-13:0) => PG(i-14:0/i-13:0) + Phosphate; catalysed by Phosphatidylglycerophosphatase and protein-tyrosine phosphatase 1 (PTPMT1)
7. PG(i-14:0/i-13:0) + CDP-DG(i-13:0/a-25:0) => Cytidine monophosphate + CL(i-14:0/i-13:0/i-13:0/a-25:0); catalysed by Cardiolipin synthase (CRLS1)

## Linked pathways
Glycolysis via Dihydroxyacetone phosphate

## Proteins
Phosphatidate cytidylyltransferase 2 (CDS2, O95674); Cardiolipin synthase (CRLS1, Q9UJA2); CDP-diacylglycerol--glycerol-3-phosphate 3-phosphatidyltransferase, mitochondrial (PGS1, Q32NB8); Glycerol-3-phosphate acyltransferase 1, mitochondrial (GPAM, Q9HCL2); Glycerol-3-phosphate dehydrogenase [NAD(+)], cytoplasmic (GPD1, P21695); Phosphatidylglycerophosphatase and protein-tyrosine phosphatase 1 (PTPMT1, Q8WUK0); 1-acyl-sn-glycerol-3-phosphate acyltransferase epsilon (AGPAT5, Q9NUQ2)

## Metabolites
CDP-DG(i-13:0/a-25:0); CDP-DG(i-14:0/i-13:0); CL(i-14:0/i-13:0/i-13:0/a-25:0); Coenzyme A; Cytidine monophosphate; Cytidine triphosphate; Dihydroxyacetone phosphate; Glycerol 3-phosphate; Hydrogen Ion; Isotetradecanoyl-CoA; Isotridecanoyl-CoA; LPA(i-14:0/0:0); NAD; NADH; PA(i-14:0/i-13:0); PG(i-14:0/i-13:0); PGP(i-14:0/i-13:0); Phosphate; Pyrophosphate; Water

## References
PMID 16678169, PMID 21173190, PMID 22409430, PMID 18238778, PMID 16460752, PMID 24549054, PMID 7772607, PMID 14702039, PMID 17974005